MegaModel for ASV00120 from 4 GCFs (ModelSEED/ProjectNotebooks): Pyruvate metabolism
Organism: an organism or community that the file does not name
11 reactions and 14 genes.
The model file names no subsystems; reactions are grouped by the subsystem or pathway that their identifiers have in BiGG, VMH, KEGG or MetaCyc, so a group may be only a fragment of its pathway.

1. acetate kinase, EC 2.7.2.1
   Acetate + ATP <=> Acetyl phosphate + ADP  (cytosol)
   Genes: HMPREF1025_RS09420

2. phosphotransacetylase, EC 2.3.1.8
   Acetyl-CoA + hydrogenphosphate <=> Acetyl phosphate + Coenzyme A  (cytosol)
   Genes: HMPREF1025_RS09415

3. alcohol dehydrogenase (ethanol), EC 1.1.1.1, 1.1.1.71
   Ethanol + Nicotinamide adenine dinucleotide <=> Acetaldehyde + proton + Nicotinamide adenine dinucleotide - reduced  (cytosol)
   Genes: HMPREF1025_RS05835 or HMPREF1025_RS11920 or HMPREF1025_RS08640

4. acetaldehyde dehydrogenase (acetylating), EC 1.2.1.10
   Acetaldehyde + Nicotinamide adenine dinucleotide + Coenzyme A <=> Nicotinamide adenine dinucleotide - reduced + Acetyl-CoA + proton  (cytosol)
   Genes: HMPREF1025_RS05835

5. Acetyl-CoA:carbon-dioxide ligase (ADP-forming), EC 6.4.1.2
   Carboxybiotin-carboxyl-carrier protein + Acetyl-CoA => Holocarboxylase (biotin covalent bound to Lys residue of apoC) + Malonyl-CoA  (cytosol)
   Genes: HMPREF1025_RS10660 and (HMPREF1025_RS10660 or HMPREF1025_RS04130)

6. Pyruvate-flavodoxin oxidoreductase (EC 1.2.7.-), EC 1.2.7.1
   Reduced ferredoxin + Acetyl-CoA + Carbon dioxide <=> Oxidized ferredoxin + Coenzyme A + proton + Pyruvate  (cytosol)
   Genes: HMPREF1025_RS03670

7. D-Lactate Dehydrogenase, EC 1.1.1.28
   D-lactate + Nicotinamide adenine dinucleotide <=> proton + Nicotinamide adenine dinucleotide - reduced + Pyruvate  (cytosol)
   Genes: HMPREF1025_RS14180

8. pyruvate formate lyase, EC 2.3.1.54
   Coenzyme A + Pyruvate => Acetyl-CoA + Formate  (cytosol)
   Genes: HMPREF1025_RS04660 or HMPREF1025_RS04655

9. D-Lactate dehydrogenase irreversible, EC 1.1.2.4, 1.1.2.5
   2 Ferricytochrome c + D-lactate => 2 Ferrocytochrome C + 2 proton + Pyruvate  (cytosol)
   Genes: HMPREF1025_RS14180

10. L-Lactate dehydrogenase, irreversible
   2 Ferricytochrome c + L-lactate => 2 Ferrocytochrome C + 2 proton + Pyruvate  (cytosol)
   Genes: HMPREF1025_RS01165

11. Oxaloacetate Decarboxylase, EC 1.1.1.38, 1.1.1.40, 4.1.1.-, 4.1.1.3
   proton + Oxaloacetate => Carbon dioxide + Pyruvate  (cytosol)
   Genes: HMPREF1025_RS10640 or HMPREF1025_RS10645

Genes: HMPREF1025_RS05835, HMPREF1025_RS10660, HMPREF1025_RS04130, HMPREF1025_RS09420, HMPREF1025_RS11920, HMPREF1025_RS08640, HMPREF1025_RS14180, HMPREF1025_RS01165, HMPREF1025_RS10640, HMPREF1025_RS10645, HMPREF1025_RS04660, HMPREF1025_RS04655, HMPREF1025_RS03670, HMPREF1025_RS09415